One subsystem of SRR9206441.asm1 (Gibbons-Lab/2021_microbiome_course_data), a genome-scale metabolic model of an organism or community that the file does not name: 3 reactions and 2 genes.
The model file names no subsystems; reactions are grouped by the subsystem or pathway that their identifiers have in BiGG, VMH, KEGG or MetaCyc, so a group may be only a fragment of its pathway.

- 4-Amino-5-hydroxymethyl-2-methylpyrimidine + CTP → 4-Amino-2-methyl-5-phosphomethylpyrimidine + CDP + H+ in the cytosol. Hydroxymethylpyrimidine kinase (CTP), no gene assigned.
- Flavin adenine dinucleotide reduced + H+ + 5,10-Methylenetetrahydrofolate → 5-Methyltetrahydrofolate + Flavin adenine dinucleotide oxidized in the cytosol. 5,10-methylenetetrahydrofolate reductase (FADH2) (EC 1.7.99.5), encoded by k141_2062_5.
- D-4'-Phosphopantothenate + CTP + L-Cysteine → N-((R)-4-Phosphopantothenoyl)-L-cysteine + CDP + H+ + Phosphate in the cytosol. Phosphopantothenate-cysteine ligase (EC 6.3.2.5), encoded by k141_842_3.

Genes: k141_2062_5, k141_842_3

Subsystem: Vitamins and Cofactor Biosynthesis